# Metabolic pathways - Shewanella baltica OS678 (part 8 of 8)
KEGG pathway sbt01100
Organism: Shewanella baltica OS678 (Prokaryotes > Bacteria > other Gammaproteobacteria > Shewanella)
Genes are placed on KEGG's reference pathway by orthology. The organism may not use every step.

Further reactions
  Glutathione <=> (5-L-Glutamyl)-L-amino acid. Glutathione + L-Amino acid <=> Cys-Gly + (5-L-Glutamyl)-L-amino acid (R01262, EC 2.3.2.2). Catalysed by gamma-glutamyltranspeptidase / glutathione hydrolase: Sbal678_2738, Sbal678_3844.
  Glutathione <=> R-S-Glutathione. RX + Glutathione <=> Halide + R-S-Glutathione (R03522, EC 2.5.1.18). Catalysed by glutathione S-transferase: Sbal678_0005, Sbal678_0276, Sbal678_2484, Sbal678_3781, Sbal678_3849, Sbal678_4422.
  R-S-Glutathione <=> R-S-Cysteinylglycine. R-S-Glutathione + H2O <=> R-S-Cysteinylglycine + L-Glutamate (R03916, EC 2.3.2.2). Catalysed by gamma-glutamyltranspeptidase / glutathione hydrolase: Sbal678_2738, Sbal678_3844.
  R-S-Cysteinylglycine <=> S-Substituted L-cysteine. R-S-Cysteinylglycine + H2O <=> S-Substituted L-cysteine + Glycine (R04951, EC 3.4.11.1, 3.4.11.2, 3.4.11.23, 3.4.13.-). Catalysed by leucyl aminopeptidase: Sbal678_3269, Sbal678_3567, Sbal678_3660; aminopeptidase N: Sbal678_2562, Sbal678_3625; dipeptidase D: Sbal678_2742, Sbal678_3568; PepB aminopeptidase: Sbal678_0908.
  Glutathione disulfide <=> Glutathione. 2 Glutathione + NADP+ <=> Glutathione disulfide + NADPH + H+ (R00115, EC 1.8.1.7). Catalysed by glutathione reductase (NADPH): Sbal678_4427.
  Glutathione disulfide <=> Glutathione. Hydrogen peroxide + 2 Glutathione <=> Glutathione disulfide + 2 H2O (R00274, EC 1.11.1.9). Catalysed by glutathione peroxidase: Sbal678_1442, Sbal678_3186.
  Glutathione disulfide <=> Glutathione. 2 Glutathione + ROOH <=> Glutathione disulfide + H2O + ROH (R12578, EC 1.11.1.27). Catalysed by glutaredoxin/glutathione-dependent peroxiredoxin: Sbal678_4373.
  Tetrathionate <=> Thiosulfate. Tetrathionate + 2 e- <=> 2 Thiosulfate (R10150). Catalysed by tetrathionate reductase subunit A: Sbal678_3892; tetrathionate reductase subunit B: Sbal678_3890; tetrathionate reductase subunit C: Sbal678_3891.
  Nitroalkane <=> Nitrite. Ethylnitronate + Oxygen + Reduced FMN <=> Acetaldehyde + Nitrite + FMN + H2O (R00025, EC 1.13.12.16). Catalysed by nitronate monooxygenase: Sbal678_4041.
  Peptide <=> L-Proline. Peptide + H2O <=> L-Proline + Peptide (R00135, EC 3.4.11.5). Catalysed by proline iminopeptidase: Sbal678_0327.
  4-Hydroxy-2-oxoglutarate <=> Glyoxylate. 4-Hydroxy-2-oxoglutarate <=> Pyruvate + Glyoxylate (R00470, EC 4.1.3.42). Catalysed by 2-dehydro-3-deoxyphosphogluconate aldolase / (4S)-4-hydroxy-2-oxoglutarate aldolase: Sbal678_2181.
  L-Asparagine <=> L-Aspartate. L-Asparagine + H2O <=> L-Aspartate + Ammonia (R00485, EC 3.5.1.1). Catalysed by L-asparaginase: Sbal678_0662, Sbal678_2412; L-asparaginase / beta-aspartyl-peptidase: Sbal678_1976.
  L-Asparagine <=> L-Aspartate. ATP + L-Aspartate + L-Glutamine + H2O <=> AMP + Diphosphate + L-Asparagine + L-Glutamate (R00578, EC 6.3.5.4). Catalysed by asparagine synthase (glutamine-hydrolysing): Sbal678_1808.
  ITP <=> IDP. ITP + H2O <=> IDP + Orthophosphate (R00719, EC 3.6.1.73). Catalysed by inosine/xanthosine triphosphatase: Sbal678_3702.
  ITP <=> IMP. ITP + H2O <=> IMP + Diphosphate (R00720, EC 3.6.1.66). Catalysed by XTP/dITP diphosphohydrolase: Sbal678_3194; nucleoside triphosphate diphosphatase: Sbal678_3288.
  ITP <=> IDP. ATP + IDP <=> ADP + ITP (R00722, EC 2.7.4.6). Catalysed by nucleoside-diphosphate kinase: Sbal678_2494.
  Ethanol <=> Acetaldehyde. Ethanol + NAD+ <=> Acetaldehyde + NADH + H+ (R00754, EC 1.1.1.1). Catalysed by S-(hydroxymethyl)glutathione dehydrogenase / alcohol dehydrogenase: Sbal678_2528; acetaldehyde dehydrogenase / alcohol dehydrogenase: Sbal678_1994; alcohol dehydrogenase: Sbal678_1379.
  D-Ribose <=> D-Ribose 5-phosphate. ATP + D-Ribose <=> ADP + D-Ribose 5-phosphate (R01051, EC 2.7.1.15). Catalysed by ribokinase: Sbal678_3800.
  ADP-ribose <=> D-Ribose 5-phosphate. ADP-ribose + H2O <=> AMP + D-Ribose 5-phosphate (R01054, EC 3.6.1.13, 3.6.1.-). Catalysed by ADP-ribose diphosphatase: Sbal678_0837; ADP compounds hydrolase: Sbal678_0176.
  Butanal <=> Butanoyl-CoA. Butanal + CoA + NAD+ <=> Butanoyl-CoA + NADH + H+ (R01172, EC 1.2.1.10). Catalysed by acetaldehyde dehydrogenase / alcohol dehydrogenase: Sbal678_1994.
  O-Acetyl-L-homoserine <=> L-Homocysteine. O-Acetyl-L-homoserine + Hydrogen sulfide <=> L-Homocysteine + Acetate (R01287, EC 2.5.1.49). Catalysed by O-acetylhomoserine (thiol)-lyase: Sbal678_3592.
  5-Methylcytosine <=> Thymine. 5-Methylcytosine + H2O <=> Thymine + Ammonia (R01411, EC 3.5.4.1). Catalysed by cytosine/creatinine deaminase: Sbal678_3235.
  Cob(I)alamin <=> Cobamide coenzyme. ATP + Cob(I)alamin <=> Triphosphate + Cobamide coenzyme (R01492, EC 2.5.1.17). Catalysed by cob(I)alamin adenosyltransferase: Sbal678_1041.
  Deoxycytidine <=> dCMP. dCMP + H2O <=> Deoxycytidine + Orthophosphate (R01664, EC 3.1.3.5, 3.1.3.89, 3.1.3.-). Catalysed by 5'-nucleotidase: Sbal678_3159; 5'-nucleotidase: Sbal678_1811; 5'/3'-nucleotidase: Sbal678_3281; 5'-deoxynucleotidase: Sbal678_2188; pyrimidine 5'-nucleotidase: Sbal678_0383; 5'-nucleotidase / UDP-sugar diphosphatase: Sbal678_2705.
  Pyridoxal <=> Pyridoxamine. Pyridoxamine + H2O + Oxygen <=> Pyridoxal + Ammonia + Hydrogen peroxide (R01710, EC 1.4.3.5). Catalysed by pyridoxamine 5'-phosphate oxidase: Sbal678_1847.
  Pyridoxal <=> Pyridoxine. Pyridoxine + Oxygen <=> Pyridoxal + Hydrogen peroxide (R01711, EC 1.4.3.5). Catalysed by pyridoxamine 5'-phosphate oxidase: Sbal678_1847.
  (R)-S-Lactoylglutathione <=> (R)-Lactate. (R)-S-Lactoylglutathione + H2O <=> Glutathione + (R)-Lactate (R01736, EC 3.1.2.6). Catalysed by hydroxyacylglutathione hydrolase: Sbal678_2060, Sbal678_2837.
  O-Acetyl-L-homoserine <=> L-Homoserine. Acetyl-CoA + L-Homoserine <=> CoA + O-Acetyl-L-homoserine (R01776, EC 2.3.1.31). Catalysed by homoserine O-succinyltransferase/O-acetyltransferase: Sbal678_1561.
  D-Glucosamine <=> D-Glucosamine 6-phosphate. ATP + D-Glucosamine <=> ADP + D-Glucosamine 6-phosphate (R01961, EC 2.7.1.8). Catalysed by glucosamine kinase: Sbal678_1206.
  O-Acetyl-L-homoserine <=> L-Homocysteine. O-Acetyl-L-homoserine + Thiosulfate + Thioredoxin + H+ <=> L-Homocysteine + Sulfite + Thioredoxin disulfide + Acetate (R02026). Catalysed by cystathionine gamma-synthase: Sbal678_0568; O-acetylhomoserine (thiol)-lyase: Sbal678_3592.
  Mannitol <=> D-Mannitol 1-phosphate. D-Mannitol 1-phosphate + H2O <=> Mannitol + Orthophosphate (R02167, EC 3.1.3.22). Catalysed by mannitol-1-/sugar-/sorbitol-6-/2-deoxyglucose-6-phosphatase: Sbal678_4080.
  (S)-Lactaldehyde <=> Methylglyoxal. (S)-Lactaldehyde + NAD+ <=> Methylglyoxal + NADH + H+ (R10715, EC 1.1.1.6). Catalysed by glycerol dehydrogenase: Sbal678_1045.
  Arachidonate <=> Phosphatidylcholine. Phosphatidylcholine + H2O <=> 1-Acyl-sn-glycero-3-phosphocholine + Arachidonate (R01317, EC 3.1.1.4). Catalysed by phospholipase A1/A2: Sbal678_0987.
  Nicotinamide-beta-riboside <=> Nicotinamide. Nicotinamide-beta-riboside + Orthophosphate <=> Nicotinamide + alpha-D-Ribose 1-phosphate (R02294, EC 2.4.2.1). Catalysed by purine-nucleoside phosphorylase: Sbal678_3233; purine-nucleoside phosphorylase: Sbal678_1877, Sbal678_3370.
  Nicotinamide-beta-riboside <=> Nicotinamide D-ribonucleotide. Nicotinamide D-ribonucleotide + H2O <=> Nicotinamide-beta-riboside + Orthophosphate (R02323, EC 3.1.3.5). Catalysed by 5'-nucleotidase: Sbal678_3159; 5'-nucleotidase: Sbal678_1811; 5'/3'-nucleotidase: Sbal678_3281; 5'-nucleotidase / UDP-sugar diphosphatase: Sbal678_2705.
  Nicotinamide D-ribonucleotide <=> NAD+. NAD+ + H2O <=> AMP + Nicotinamide D-ribonucleotide (R00103, EC 3.6.1.9). Catalysed by nucleoside triphosphate diphosphatase: Sbal678_3288.
  Nicotinamide D-ribonucleotide <=> NAD+. ATP + Nicotinamide D-ribonucleotide <=> Diphosphate + NAD+ (R00137, EC 2.7.7.18). Catalysed by nicotinate-nucleotide adenylyltransferase: Sbal678_3465.
  Nicotinamide D-ribonucleotide <=> Nicotinate D-ribonucleotide. Nicotinamide D-ribonucleotide + H2O <=> Nicotinate D-ribonucleotide + Ammonia (R02322, EC 3.5.1.42). Catalysed by nicotinamide-nucleotide amidase: Sbal678_4249.
  Deoxycytidine <=> Deoxyuridine. Deoxycytidine + H2O <=> Deoxyuridine + Ammonia (R02485, EC 3.5.4.5). Catalysed by cytidine deaminase: Sbal678_1755.
  Deoxyuridine <=> dUMP. ATP + Deoxyuridine <=> ADP + dUMP (R02099, EC 2.7.1.21). Catalysed by thymidine kinase: Sbal678_3000.
  Deoxyuridine <=> dUMP. dUMP + H2O <=> Deoxyuridine + Orthophosphate (R02102, EC 3.1.3.5, 3.1.3.89, 3.1.3.-). Catalysed by 5'-nucleotidase: Sbal678_3159; 5'-nucleotidase: Sbal678_1811; 5'/3'-nucleotidase: Sbal678_3281; 5'-deoxynucleotidase: Sbal678_2188; pyrimidine 5'-nucleotidase: Sbal678_0383; 5'-nucleotidase / UDP-sugar diphosphatase: Sbal678_2705.
  Deoxyuridine <=> Uracil. Deoxyuridine + Orthophosphate <=> Uracil + 2-Deoxy-D-ribose 1-phosphate (R02484, EC 2.4.2.3, 2.4.2.4, 2.4.2.1). Catalysed by uridine phosphorylase: Sbal678_0495, Sbal678_0554; thymidine phosphorylase: Sbal678_3372; purine-nucleoside phosphorylase: Sbal678_3233; purine-nucleoside phosphorylase: Sbal678_1877, Sbal678_3370.
  (R)-S-Lactoylglutathione <=> Methylglyoxal. (R)-S-Lactoylglutathione <=> Glutathione + Methylglyoxal (R02530, EC 4.4.1.5). Catalysed by lactoylglutathione lyase: Sbal678_2106.
  beta-D-Fructose 6-phosphate <=> alpha-D-Glucose 6-phosphate. alpha-D-Glucose 6-phosphate <=> beta-D-Fructose 6-phosphate (R02740, EC 5.3.1.9). Catalysed by glucose-6-phosphate isomerase: Sbal678_1173.
  2-Deoxy-D-ribose 1-phosphate <=> 2-Deoxy-D-ribose 5-phosphate (R02749, EC 5.4.2.7). Catalysed by phosphopentomutase: Sbal678_3371.
  2-Deoxy-D-ribose 5-phosphate <=> D-Glyceraldehyde 3-phosphate. 2-Deoxy-D-ribose 5-phosphate <=> D-Glyceraldehyde 3-phosphate + Acetaldehyde (R01066, EC 4.1.2.4). Catalysed by deoxyribose-phosphate aldolase: Sbal678_3373.
  2-Deoxy-D-ribose 5-phosphate <=> Deoxyribose. 2-Deoxy-D-ribose 5-phosphate + ADP <=> Deoxyribose + ATP (R02750, EC 2.7.1.15). Catalysed by ribokinase: Sbal678_3800.
  3-Oxoacyl-[acyl-carrier protein] <=> (3R)-3-Hydroxyacyl-[acyl-carrier protein]. (3R)-3-Hydroxyacyl-[acyl-carrier protein] + NADP+ <=> 3-Oxoacyl-[acyl-carrier protein] + NADPH + H+ (R02767, EC 1.1.1.100). Catalysed by 3-oxoacyl-[acyl-carrier protein] reductase: Sbal678_0340, Sbal678_1568, Sbal678_1798, Sbal678_4391.
  (3R)-3-Hydroxyacyl-[acyl-carrier protein] <=> trans-2,3-Dehydroacyl-[acyl-carrier protein]. (3R)-3-Hydroxyacyl-[acyl-carrier protein] <=> trans-2,3-Dehydroacyl-[acyl-carrier protein] + H2O (R10208, EC 4.2.1.59). Catalysed by 3-hydroxyacyl-[acyl-carrier protein] dehydratase / trans-2-decenoyl-[acyl-carrier protein] isomerase: Sbal678_2684; 3-hydroxyacyl-[acyl-carrier-protein] dehydratase: Sbal678_1528.
  UDP-N-acetylmuramoyl-L-alanine <=> UDP-N-acetylmuramoyl-L-alanyl-D-glutamate. ATP + UDP-N-acetylmuramoyl-L-alanine + D-Glutamate <=> ADP + Orthophosphate + UDP-N-acetylmuramoyl-L-alanyl-D-glutamate (R02783, EC 6.3.2.9). Catalysed by UDP-N-acetylmuramoylalanine--D-glutamate ligase: Sbal678_0420.
  UDP-N-acetylmuramoyl-L-alanyl-gamma-D-glutamyl-L-lysine <=> UDPMurNAc(oyl-L-Ala-D-gamma-Glu-L-Lys-D-Ala-D-Ala). ATP + UDP-N-acetylmuramoyl-L-alanyl-gamma-D-glutamyl-L-lysine + D-Alanyl-D-alanine <=> ADP + Orthophosphate + UDPMurNAc(oyl-L-Ala-D-gamma-Glu-L-Lys-D-Ala-D-Ala) (R04573, EC 6.3.2.10). Catalysed by UDP-N-acetylmuramoyl-tripeptide--D-alanyl-D-alanine ligase: Sbal678_0418.
  UDPMurNAc(oyl-L-Ala-D-gamma-Glu-L-Lys-D-Ala-D-Ala) <=> MurAc(oyl-L-Ala-D-gamma-Glu-L-Lys-D-Ala-D-Ala)-diphospho-undecaprenol. UDPMurNAc(oyl-L-Ala-D-gamma-Glu-L-Lys-D-Ala-D-Ala) + di-trans,poly-cis-Undecaprenyl phosphate <=> UMP + MurAc(oyl-L-Ala-D-gamma-Glu-L-Lys-D-Ala-D-Ala)-diphospho-undecaprenol (R05629, EC 2.7.8.13). Catalysed by phospho-N-acetylmuramoyl-pentapeptide-transferase: Sbal678_0419.
  MurAc(oyl-L-Ala-D-gamma-Glu-L-Lys-D-Ala-D-Ala)-diphospho-undecaprenol <=> Undecaprenyl-diphospho-N-acetylmuramoyl-(N-acetylglucosamine)-L-alanyl-gamma-D-glutamyl-L-lysyl-D-alanyl-D-alanine. MurAc(oyl-L-Ala-D-gamma-Glu-L-Lys-D-Ala-D-Ala)-diphospho-undecaprenol + UDP-N-acetyl-alpha-D-glucosamine <=> Undecaprenyl-diphospho-N-acetylmuramoyl-(N-acetylglucosamine)-L-alanyl-gamma-D-glutamyl-L-lysyl-D-alanyl-D-alanine + UDP (R05662, EC 2.4.1.227). Catalysed by UDP-N-acetylglucosamine--N-acetylmuramyl-(pentapeptide) pyrophosphoryl-undecaprenol N-acetylglucosamine transferase: Sbal678_0422.
  XTP <=> Xanthosine 5'-phosphate. XTP + H2O <=> Xanthosine 5'-phosphate + Diphosphate (R02720, EC 3.6.1.66). Catalysed by XTP/dITP diphosphohydrolase: Sbal678_3194.
  Pantetheine <=> Pantetheine 4'-phosphate. ATP + Pantetheine <=> ADP + Pantetheine 4'-phosphate (R02971, EC 2.7.1.33). Catalysed by type I pantothenate kinase: Sbal678_0190.
  Leukotriene B4 <=> Leukotriene A4. Leukotriene A4 + H2O <=> Leukotriene B4 (R03057, EC 3.3.2.6). Catalysed by leukotriene-A4 hydrolase: Sbal678_1441, Sbal678_2708.
  UDP-N-acetylmuramoyl-L-alanine <=> UDP-N-acetylmuramate. ATP + UDP-N-acetylmuramate + L-Alanine <=> ADP + Orthophosphate + UDP-N-acetylmuramoyl-L-alanine (R03193, EC 6.3.2.8). Catalysed by UDP-N-acetylmuramate--alanine ligase: Sbal678_0423.
  O-Acetyl-L-homoserine <=> L-Cystathionine. O-Acetyl-L-homoserine + L-Cysteine <=> L-Cystathionine + Acetate (R03217, EC 2.5.1.48). Catalysed by cystathionine gamma-synthase: Sbal678_0568.
  2-Carboxy-2,5-dihydro-5-oxofuran-2-acetate <=> 2-Oxo-2,3-dihydrofuran-5-acetate. 2-Carboxy-2,5-dihydro-5-oxofuran-2-acetate <=> 2-Oxo-2,3-dihydrofuran-5-acetate + CO2 (R03470, EC 4.1.1.44). Catalysed by 4-carboxymuconolactone decarboxylase: Sbal678_0093, Sbal678_0696.
  2',3'-Cyclic AMP <=> 3'-AMP. 2',3'-Cyclic AMP + H2O <=> 3'-AMP (R03537, EC 3.1.4.16). Catalysed by 2',3'-cyclic-nucleotide 2'-phosphodiesterase / 3'-nucleotidase: Sbal678_2749.
  3'-AMP <=> Adenosine. 3'-AMP + H2O <=> Adenosine + Orthophosphate (R01562, EC 3.1.3.6). Catalysed by 2',3'-cyclic-nucleotide 2'-phosphodiesterase / 3'-nucleotidase: Sbal678_2749; 5'/3'-nucleotidase: Sbal678_3281.
  2',3'-Cyclic UMP <=> 3'-UMP. 2',3'-Cyclic UMP + H2O <=> 3'-UMP (R03538, EC 3.1.4.16). Catalysed by 2',3'-cyclic-nucleotide 2'-phosphodiesterase / 3'-nucleotidase: Sbal678_2749.
  3'-UMP <=> Uridine. 3'-UMP + H2O <=> Uridine + Orthophosphate (R01877, EC 3.1.3.6). Catalysed by 2',3'-cyclic-nucleotide 2'-phosphodiesterase / 3'-nucleotidase: Sbal678_2749; 5'/3'-nucleotidase: Sbal678_3281.
  Carbamate <=> Carbamoyl phosphate. ATP + Carbamate <=> ADP + Carbamoyl phosphate (R01395, EC 6.3.5.5). Catalysed by carbamoyl-phosphate synthase large subunit: Sbal678_3544; carbamoyl-phosphate synthase small subunit: Sbal678_3545.
  L-Selenocysteine <=> L-Alanine + Hydrogen selenide. L-Selenocysteine + Reduced acceptor <=> Hydrogen selenide + L-Alanine + Acceptor (R03599, EC 4.4.1.16). Catalysed by cysteine desulfurase / selenocysteine lyase: Sbal678_3725.
  Hydrogen selenide <=> Selenophosphoric acid. ATP + Hydrogen selenide + H2O <=> AMP + Selenophosphoric acid + Orthophosphate (R03595, EC 2.7.9.3). Catalysed by selenide, water dikinase: Sbal678_0182.
  Selenophosphoric acid <=> L-Selenocysteinyl-tRNA(Sec). L-Seryl-tRNA(Sec) + Selenophosphoric acid <=> L-Selenocysteinyl-tRNA(Sec) + Orthophosphate (R08219, EC 2.9.1.1). Catalysed by L-seryl-tRNA(Ser) seleniumtransferase: Sbal678_0112.
  Linoleate <=> Phosphatidylcholine. Phosphatidylcholine + H2O <=> 1-Acyl-sn-glycero-3-phosphocholine + Linoleate (R07064, EC 3.1.1.4). Catalysed by phospholipase A1/A2: Sbal678_0987.
  Glutaminyl-tRNA <=> L-Glutamine. ATP + L-Glutamine + tRNA(Gln) <=> AMP + Diphosphate + Glutaminyl-tRNA (R03652, EC 6.1.1.18). Catalysed by glutaminyl-tRNA synthetase: Sbal678_1659.
  2',3'-Cyclic CMP <=> 3'-CMP. 2',3'-Cyclic CMP + H2O <=> 3'-CMP (R03929, EC 3.1.4.16). Catalysed by 2',3'-cyclic-nucleotide 2'-phosphodiesterase / 3'-nucleotidase: Sbal678_2749.
  3'-CMP <=> Cytidine. 3'-CMP + H2O <=> Cytidine + Orthophosphate (R02370, EC 3.1.3.6). Catalysed by 2',3'-cyclic-nucleotide 2'-phosphodiesterase / 3'-nucleotidase: Sbal678_2749; 5'/3'-nucleotidase: Sbal678_3281.
  3-Hydroxyisovaleryl-CoA <=> 3-Methylcrotonyl-CoA. 3-Hydroxyisovaleryl-CoA <=> 3-Methylcrotonyl-CoA + H2O (R04137, EC 4.2.1.17). Catalysed by 3-hydroxyacyl-CoA dehydrogenase / enoyl-CoA hydratase / 3-hydroxybutyryl-CoA epimerase: Sbal678_2864; 3-hydroxyacyl-CoA dehydrogenase / enoyl-CoA hydratase / 3-hydroxybutyryl-CoA epimerase / enoyl-CoA isomerase: Sbal678_0020.
  Globoside <=> alpha-D-Galactosyl-(1->4)-beta-D-galactosyl-(1->4)-beta-D-glucosyl-(1<->1)-ceramide. alpha-D-Galactosyl-(1->4)-beta-D-galactosyl-(1->4)-beta-D-glucosyl-(1<->1)-ceramide + N-Acetyl-D-galactosamine <=> Globoside + H2O (R04184, EC 3.2.1.52). Catalysed by hexosaminidase: Sbal678_1205, Sbal678_1467.
  (2S,3S)-3-Hydroxy-2-methylbutanoyl-CoA <=> 2-Methylacetoacetyl-CoA. (2S,3S)-3-Hydroxy-2-methylbutanoyl-CoA + NAD+ <=> 2-Methylacetoacetyl-CoA + NADH + H+ (R04203, EC 1.1.1.35). Catalysed by 3-hydroxyacyl-CoA dehydrogenase / enoyl-CoA hydratase / 3-hydroxybutyryl-CoA epimerase: Sbal678_2864; 3-hydroxyacyl-CoA dehydrogenase / enoyl-CoA hydratase / 3-hydroxybutyryl-CoA epimerase / enoyl-CoA isomerase: Sbal678_0020.
  (2S,3S)-3-Hydroxy-2-methylbutanoyl-CoA <=> 2-Methylbut-2-enoyl-CoA. (2S,3S)-3-Hydroxy-2-methylbutanoyl-CoA <=> 2-Methylbut-2-enoyl-CoA + H2O (R04204, EC 4.2.1.17). Catalysed by 3-hydroxyacyl-CoA dehydrogenase / enoyl-CoA hydratase / 3-hydroxybutyryl-CoA epimerase: Sbal678_2864; 3-hydroxyacyl-CoA dehydrogenase / enoyl-CoA hydratase / 3-hydroxybutyryl-CoA epimerase / enoyl-CoA isomerase: Sbal678_0020.
  N-Acetyl-D-galactosaminyl-(N-acetylneuraminyl)-D-galactosyl-D-glucosylceramide <=> GM3. N-Acetyl-D-galactosaminyl-(N-acetylneuraminyl)-D-galactosyl-D-glucosylceramide + H2O <=> GM3 + N-Acetyl-D-galactosamine (R04586, EC 3.2.1.52). Catalysed by hexosaminidase: Sbal678_1205, Sbal678_1467.
  L-Selenocysteine <=> L-Selenocystathionine. O-Phosphorylhomoserine + L-Selenocysteine <=> L-Selenocystathionine + Orthophosphate (R04944, EC 2.5.1.48). Catalysed by cystathionine gamma-synthase: Sbal678_0568.
  L-Selenocystathionine <=> Selenohomocysteine. L-Selenocystathionine + H2O <=> Selenohomocysteine + Ammonia + Pyruvate (R04941, EC 4.4.1.13). Catalysed by cysteine-S-conjugate beta-lyase: Sbal678_1912.
  Selenohomocysteine <=> L-Selenomethionine. Selenohomocysteine + 5-Methyltetrahydropteroyltri-L-glutamate <=> L-Selenomethionine + Tetrahydropteroyltri-L-glutamate (R09365, EC 2.1.1.13, 2.1.1.14). Catalysed by 5-methyltetrahydrofolate--homocysteine methyltransferase: Sbal678_1033; 5-methyltetrahydropteroyltriglutamate--homocysteine methyltransferase: Sbal678_3291, Sbal678_3792.
  L-Selenomethionine <=> Methaneselenol. L-Selenomethionine + H2O <=> Methaneselenol + Ammonia + 2-Oxobutanoate (R04770, EC 4.4.1.11). Catalysed by methionine-gamma-lyase: Sbal678_0323, Sbal678_1685.
  L-Selenomethionine <=> Selenomethionyl-tRNA(Met). ATP + L-Selenomethionine + tRNA(Met) <=> AMP + Diphosphate + Selenomethionyl-tRNA(Met) (R04773, EC 6.1.1.10). Catalysed by methionyl-tRNA synthetase: Sbal678_2581.
  L-Selenocysteine <=> L-Selenocystathionine. O-Succinyl-L-homoserine + L-Selenocysteine <=> L-Selenocystathionine + Succinate (R04946, EC 2.5.1.48). Catalysed by cystathionine gamma-synthase: Sbal678_0568.
  GA2 <=> Lactosylceramide. GA2 + H2O <=> Lactosylceramide + N-Acetyl-D-galactosamine (R03492, EC 3.2.1.52). Catalysed by hexosaminidase: Sbal678_1205, Sbal678_1467.
  2',3'-Cyclic GMP <=> Guanosine 3'-phosphate. 2',3'-Cyclic GMP + H2O <=> Guanosine 3'-phosphate (R05135, EC 3.1.4.16). Catalysed by 2',3'-cyclic-nucleotide 2'-phosphodiesterase / 3'-nucleotidase: Sbal678_2749.
  Guanosine 3'-phosphate <=> Guanosine. Guanosine 3'-phosphate + H2O <=> Guanosine + Orthophosphate (R02148, EC 3.1.3.6). Catalysed by 2',3'-cyclic-nucleotide 2'-phosphodiesterase / 3'-nucleotidase: Sbal678_2749; 5'/3'-nucleotidase: Sbal678_3281.
  trans-3-Chloroallyl aldehyde <=> trans-3-Chloro-2-propene-1-ol. trans-3-Chloro-2-propene-1-ol + NAD+ <=> trans-3-Chloroallyl aldehyde + NADH + H+ (R05233, EC 1.1.1.1). Catalysed by S-(hydroxymethyl)glutathione dehydrogenase / alcohol dehydrogenase: Sbal678_2528; acetaldehyde dehydrogenase / alcohol dehydrogenase: Sbal678_1994; alcohol dehydrogenase: Sbal678_1379.
  cis-3-Chloroallyl aldehyde <=> cis-3-Chloro-2-propene-1-ol. cis-3-Chloro-2-propene-1-ol + NAD+ <=> cis-3-Chloroallyl aldehyde + NADH + H+ (R05234, EC 1.1.1.1). Catalysed by S-(hydroxymethyl)glutathione dehydrogenase / alcohol dehydrogenase: Sbal678_2528; acetaldehyde dehydrogenase / alcohol dehydrogenase: Sbal678_1994; alcohol dehydrogenase: Sbal678_1379.
  cis-2-Chloro-4-carboxymethylenebut-2-en-1,4-olide <=> 2-Chloromaleylacetate. cis-2-Chloro-4-carboxymethylenebut-2-en-1,4-olide + H2O <=> 2-Chloromaleylacetate (R05511, EC 3.1.1.45). Catalysed by carboxymethylenebutenolidase: Sbal678_1027, Sbal678_3653.
  Reduced riboflavin <=> Riboflavin. Reduced riboflavin + NADP+ <=> Riboflavin + NADPH + H+ (R05707, EC 1.5.1.41). Catalysed by NAD(P)H-flavin reductase: Sbal678_4017.
  L-Allothreonine <=> Glycine. L-Allothreonine <=> Glycine + Acetaldehyde (R06171, EC 4.1.2.48). Catalysed by threonine aldolase: Sbal678_3175.
  1-(1-Alkenyl)-sn-glycero-3-phosphoethanolamine <=> O-1-Alk-1-enyl-2-acyl-sn-glycero-3-phosphoethanolamine. O-1-Alk-1-enyl-2-acyl-sn-glycero-3-phosphoethanolamine + H2O <=> 1-(1-Alkenyl)-sn-glycero-3-phosphoethanolamine + Carboxylate (R07379, EC 3.1.1.4). Catalysed by phospholipase A1/A2: Sbal678_0987.
  4-Fluoromuconolactone <=> 2-Maleylacetate. 4-Fluoromuconolactone + H2O <=> 2-Maleylacetate + Hydrofluoric acid (R08121, EC 3.1.1.45). Catalysed by carboxymethylenebutenolidase: Sbal678_1027, Sbal678_3653.
  Reduced riboflavin <=> Riboflavin. Reduced riboflavin + NAD+ <=> Riboflavin + NADH + H+ (R09750, EC 1.5.1.41). Catalysed by NAD(P)H-flavin reductase: Sbal678_4017.
  Linamarin <=> Acetone cyanohydrin. Linamarin + H2O <=> Acetone cyanohydrin + beta-D-Glucose (R10040, EC 3.2.1.21). Catalysed by beta-glucosidase: Sbal678_1248; beta-glucosidase: Sbal678_1246.
  Propane-1,2-diol <=> Hydroxyacetone. Propane-1,2-diol + NAD+ <=> Hydroxyacetone + NADH + H+ (R10717, EC 1.1.1.6). Catalysed by glycerol dehydrogenase: Sbal678_1045.
  (S)-2-Aminobutanoate <=> 2-Oxobutanoate. (S)-2-Aminobutanoate + 2-Oxoglutarate <=> 2-Oxobutanoate + L-Glutamate (R10991, EC 2.6.1.42). Catalysed by branched-chain amino acid aminotransferase: Sbal678_4180.
  (S)-2-Aminobutanoate <=> gamma-L-Glutamyl-L-2-aminobutyrate. ATP + L-Glutamate + (S)-2-Aminobutanoate <=> ADP + Orthophosphate + gamma-L-Glutamyl-L-2-aminobutyrate (R10993, EC 6.3.2.2). Catalysed by glutamate---cysteine ligase: Sbal678_1161.
  gamma-L-Glutamyl-L-2-aminobutyrate <=> Ophthalmate. ATP + gamma-L-Glutamyl-L-2-aminobutyrate + Glycine <=> ADP + Orthophosphate + Ophthalmate (R10994, EC 6.3.2.3). Catalysed by glutathione synthase: Sbal678_0865.
  H. pylori KDO2-lipid IVA <=> Stearoyl-KDO2-lipid IVA. Octadecanoyl-[acyl-carrier protein] + H. pylori KDO2-lipid IVA <=> Stearoyl-KDO2-lipid IVA + Acyl-carrier protein (R12193, EC 2.3.1.-). Catalysed by Kdo2-lipid IVA lauroyltransferase/acyltransferase: Sbal678_0971.
  Acyl-[acyl-carrier protein] <=> Acyl phosphate. Acyl-[acyl-carrier protein] + Orthophosphate <=> Acyl phosphate + Acyl-carrier protein (R12240, EC 2.3.1.274). Catalysed by phosphate acyltransferase: Sbal678_1795.
  Daidzin <=> Daidzein. Daidzin + H2O <=> Daidzein + beta-D-Glucose (R13051, EC 3.2.1.21). Catalysed by beta-glucosidase: Sbal678_1248; beta-glucosidase: Sbal678_1246.
  Acyl-[acyl-carrier protein] + Malonyl-[acyl-carrier protein] <=> 3-Oxoacyl-[acyl-carrier protein] + CO2 + Acyl-carrier protein (R02768, EC 2.3.1.179, 2.3.1.41). Catalysed by 3-oxoacyl-[acyl-carrier-protein] synthase I: Sbal678_0342, Sbal678_2849; 3-oxoacyl-[acyl-carrier-protein] synthase II: Sbal678_0339, Sbal678_1800.

Other genes on the map
  Sbal678_2224: cytochrome c oxidase, cbb3-type, subunit I [K00404; EC 7.1.1.9]
  Sbal678_2223: cytochrome c oxidase, cbb3-type, subunit II [K00405]
  Sbal678_2221: cytochrome c oxidase, cbb3-type, subunit III [K00406]
  Sbal678_2222: Cbb3-type cytochrome oxidase component [K00407]
  Sbal678_3919: ubiquinol-cytochrome c reductase, iron-sulfur subunit [K00411; EC 7.1.1.8]
  Sbal678_3918: Cytochrome b/b6 domain [K00412]
  Sbal678_3917: cytochrome c1 [K00413]
  Sbal678_3141: cyd operon protein YbgT [K00424; EC 7.1.1.7]
  Sbal678_0183: Stearoyl-CoA 9-desaturase [K00507; EC 1.14.19.1]
  Sbal678_4542: ATP synthase F0, A subunit [K02108]
  Sbal678_4540: ATP synthase F0, B subunit [K02109]
  Sbal678_4541: ATP synthase F0, C subunit [K02110]
  Sbal678_4538: ATP synthase F1, alpha subunit [K02111; EC 7.1.2.2, 7.2.2.1]
  Sbal678_4536: ATP synthase F1, beta subunit [K02112; EC 7.1.2.2, 7.2.2.1]
  Sbal678_4539: ATP synthase F1, delta subunit [K02113]
  Sbal678_4535: ATP synthase F1, epsilon subunit [K02114]
  Sbal678_4537: ATP synthase F1, gamma subunit [K02115]
  Sbal678_4346: cytochrome c oxidase assembly protein CtaG/Cox11 [K02258]
  Sbal678_4345: cytochrome c oxidase, subunit I [K02274; EC 7.1.1.9]
  Sbal678_4344: cytochrome c oxidase, subunit II [K02275; EC 7.1.1.9]
  Sbal678_4347: cytochrome c oxidase subunit III [K02276; EC 7.1.1.9]
  Sbal678_4384: cytochrome o ubiquinol oxidase, subunit III [K02299]
  Sbal678_4385: cytochrome o ubiquinol oxidase subunit IV [K02300]
  Sbal678_3358: trimethylamine-N-oxide reductase c-type cytochrome TorC [K03532]
  Sbal678_3360: TorD-like chaperone [K03533]
  Sbal678_0416: Peptidoglycan glycosyltransferase [K03587; EC 3.4.16.4]
  Sbal678_0983: monofunctional biosynthetic peptidoglycan transglycosylase [K03814; EC 2.4.99.28]
  Sbal678_1197: FAD-dependent pyridine nucleotide-disulfide oxidoreductase [K03885; EC 1.6.5.9]
  Sbal678_3898: penicillin-binding protein 1B [K05365; EC 2.4.99.28, 3.4.16.4]
  Sbal678_4241: penicillin-binding protein, 1A family [K05366; EC 2.4.99.28, 3.4.16.4]
  Sbal678_0076: penicillin-binding protein 1C [K05367; EC 2.4.99.28]
  Sbal678_3468: penicillin-binding protein 2 [K05515; EC 3.4.16.4]
  Sbal678_3472: Beta-lactamase [K07258; EC 3.4.16.4]
  Sbal678_2388: D-alanyl-D-alanine carboxypeptidase/D-alanyl-D-alanine-endopeptidase [K07259; EC 3.4.16.4, 3.4.21.-]
  Sbal678_3346: Sterol-binding domain protein [K24843]

Modules complete in this genome
  Valine/isoleucine biosynthesis, pyruvate => valine / 2-oxobutanoate => isoleucine (M00019)
  Serine biosynthesis, glycerate-3P => serine (M00020)
  Cysteine biosynthesis, serine => cysteine (M00021)
  Shikimate pathway, phosphoenolpyruvate + erythrose-4P => chorismate (M00022)
  Tryptophan biosynthesis, chorismate => tryptophan (M00023)
  Phenylalanine biosynthesis, chorismate => phenylpyruvate => phenylalanine (M00024)
  Tyrosine biosynthesis, chorismate => HPP => tyrosine (M00025)
  Riboflavin biosynthesis, plants and bacteria, GTP => riboflavin/FMN/FAD (M00125)
  Tetrahydrofolate biosynthesis, GTP => THF (M00126)
  Histidine biosynthesis, PRPP => histidine (M00026)
  Thiamine biosynthesis, prokaryotes, AIR (+ DXP/tyrosine) => TMP/TPP (M00127)
  De novo purine biosynthesis, PRPP + glutamine => IMP (M00048)
  Adenine ribonucleotide biosynthesis, IMP => ADP,ATP (M00049)
  Guanine ribonucleotide biosynthesis, IMP => GDP,GTP (M00050)
  Pyrimidine ribonucleotide biosynthesis, UMP => UDP/UTP,CDP/CTP (M00052)
  Cytochrome c oxidase, cbb3-type (M00156)
  Deoxyribonucleotide biosynthesis, ADP/GDP/CDP/UDP => dATP/dGTP/dCTP/dUTP (M00053)
  Leucine degradation, leucine => acetoacetate + acetyl-CoA (M00036)
  beta-Oxidation, acyl-CoA synthesis (M00086)
  KDO2-lipid A biosynthesis, Raetz pathway, LpxL-LpxM type (M00060)
  CMP-KDO biosynthesis, ribulose-5P => CMP-KDO (M00063)
  C1-unit interconversion, prokaryotes (M00140)
  Cytochrome bd ubiquinol oxidase (M00153)
  Tyrosine degradation, tyrosine => homogentisate (M00044)
  Histidine degradation, histidine => N-formiminoglutamate => glutamate (M00045)
  Succinate dehydrogenase, prokaryotes (M00149)
  Citrate cycle, first carbon oxidation, oxaloacetate => 2-oxoglutarate (M00010)
  Citrate cycle, second carbon oxidation, 2-oxoglutarate => oxaloacetate (M00011)
  Glyoxylate cycle (M00012)
  Glycolysis, core module involving three-carbon compounds (M00002)
  Gluconeogenesis, oxaloacetate => fructose-6P (M00003)
  Pentose phosphate pathway (Pentose phosphate cycle) (M00004)
  PRPP biosynthesis, ribose-5P => PRPP (M00005)
  Pentose phosphate pathway, oxidative phase, glucose-6P => ribulose-5P (M00006)
  NAD biosynthesis, aspartate => quinolinate => NAD (M00115)
  Menaquinone biosynthesis, chorismate (+ polyprenyl-PP) => menaquinol (M00116)
  Ubiquinone biosynthesis, prokaryotes, chorismate (+ polyprenyl-PP) => ubiquinol (M00117)
  Glutathione biosynthesis, glutamate => glutathione (M00118)
  Pentose phosphate pathway, non-oxidative phase, fructose-6P => ribose-5P (M00007)
  Entner-Doudoroff pathway, glucose-6P => glyceraldehyde-3P + pyruvate (M00008)
  Citrate cycle (TCA cycle, Krebs cycle) (M00009)
  Proline biosynthesis, glutamate => proline (M00015)
  Lysine biosynthesis, succinyl-DAP pathway, aspartate => lysine (M00016)
  Methionine biosynthesis, aspartate => homoserine => methionine (M00017)
  Threonine biosynthesis, aspartate => homoserine => threonine (M00018)
  Coenzyme A biosynthesis, pantothenate => CoA (M00120)
  Heme biosynthesis, plants and bacteria, glutamate => heme (M00121)
  Cobalamin biosynthesis, cobyrinate a,c-diamide => cobalamin (M00122)
  Biotin biosynthesis, pimeloyl-ACP/CoA => biotin (M00123)
  Pyridoxal phosphate biosynthesis, erythrose-4P => pyridoxal-P (M00124)
  Assimilatory sulfate reduction, sulfate => H2S (M00176)
  Cytochrome bc1 complex respiratory unit (M00151)
  Cytochrome c oxidase, prokaryotes (M00155)
  UDP-Glc biosynthesis, Glc => UDP-Glc (M00549)
  Betaine biosynthesis, choline => betaine (M00555)
  Glycine cleavage system (M00621)
  Cytochrome o ubiquinol oxidase (M00417)
  Isoleucine biosynthesis, threonine => 2-oxobutanoate => isoleucine (M00570)
  F-type ATPase, prokaryotes and chloroplasts (M00157)
  Phosphate acetyltransferase-acetate kinase pathway, acetyl-CoA => acetate (M00579)
  Leucine biosynthesis, 2-oxoisovalerate => 2-oxoisocaproate (M00432)
  Fatty acid biosynthesis, elongation (M00083)
  CAM (Crassulacean acid metabolism), dark (M00168)
  Pyruvate oxidation, pyruvate => acetyl-CoA (M00307)
  beta-Oxidation (M00087)
  Phosphatidylethanolamine (PE) biosynthesis, PA => PS => PE (M00093)
  Arginine biosynthesis, ornithine => arginine (M00844)
  Glycogen degradation, glycogen => glucose-6P (M00855)
  dTDP-L-Rha biosynthesis, Glc-1P => dTDP-L-Rha (M00793)
  Glycogen biosynthesis, glucose-1P => glycogen/starch (M00854)
  Lipoic acid biosynthesis, plants and bacteria, octanoyl-ACP => dihydrolipoyl-E2/H (M00881)
  Molybdenum cofactor biosynthesis, GTP => molybdenum cofactor (M00880)
  Pyrimidine deoxyribonucleotide biosynthesis, UDP => dTTP (M00938)
  Proline degradation, proline => glutamate (M00970)
  UDP-GlcNAc biosynthesis, prokaryotes, Fru-6P => UDP-GlcNAc (M00909)
  Ubiquinone biosynthesis, O2-independent, prokaryotes, chorismate (+ polyprenyl-PP) => ubiquinol (M00989)
  UDP-MurNAc biosynthesis, Fru-6P => UDP-MurNAc (M00995)
  UDP-GlcA/GalA biosynthesis, UDP-Glc => UDP-GlcA => UDP-GalA (M00999)
  UDP-MurNAc biosynthesis, anhMurNAc => UDP-MurNAc (M00996)
  Methylcitrate cycle (M00982)

Related pathways
  Glycolysis / Gluconeogenesis; Citrate cycle (TCA cycle); Pentose phosphate pathway; Pentose and glucuronate interconversions; Fructose and mannose metabolism; Galactose metabolism; Ascorbate and aldarate metabolism; Fatty acid biosynthesis; Fatty acid degradation; Ubiquinone and other terpenoid-quinone biosynthesis; Oxidative phosphorylation; Arginine biosynthesis; Purine metabolism; Pyrimidine metabolism; Alanine, aspartate and glutamate metabolism; Glycine, serine and threonine metabolism; Monobactam biosynthesis; Cysteine and methionine metabolism; Valine, leucine and isoleucine degradation; Valine, leucine and isoleucine biosynthesis; Lysine biosynthesis; Lysine degradation; Arginine and proline metabolism; Carbapenem biosynthesis; Histidine metabolism; Tyrosine metabolism; Phenylalanine metabolism; Chlorocyclohexane and chlorobenzene degradation; Benzoate degradation; Fluorobenzoate degradation; Tryptophan metabolism; Phenylalanine, tyrosine and tryptophan biosynthesis; Novobiocin biosynthesis; beta-Alanine metabolism; Taurine and hypotaurine metabolism; Selenocompound metabolism; Cyanoamino acid metabolism; D-Amino acid metabolism; Glutathione metabolism; Starch and sucrose metabolism; Other glycan degradation; Amino sugar and nucleotide sugar metabolism; Streptomycin biosynthesis; Polyketide sugar unit biosynthesis; Acarbose and validamycin biosynthesis; Lipopolysaccharide biosynthesis; O-Antigen nucleotide sugar biosynthesis; Exopolysaccharide biosynthesis; Peptidoglycan biosynthesis; Teichoic acid biosynthesis; Glycerolipid metabolism; Inositol phosphate metabolism; Glycerophospholipid metabolism; Ether lipid metabolism; Arachidonic acid metabolism; alpha-Linolenic acid metabolism; Sphingolipid metabolism; Pyruvate metabolism; Toluene degradation; Chloroalkane and chloroalkene degradation; Naphthalene degradation; Aminobenzoate degradation; Glyoxylate and dicarboxylate metabolism; Nitrotoluene degradation; Propanoate metabolism; Styrene degradation; Butanoate metabolism; C5-Branched dibasic acid metabolism; One carbon pool by folate; Methane metabolism; Thiamine metabolism; Riboflavin metabolism; Vitamin B6 metabolism; Nicotinate and nicotinamide metabolism; Pantothenate and CoA biosynthesis; Biotin metabolism; Lipoic acid metabolism; Folate biosynthesis; Porphyrin metabolism; Terpenoid backbone biosynthesis; Limonene degradation; Pinene, camphor and geraniol degradation; Nitrogen metabolism; Sulfur metabolism; Caprolactam degradation; Degradation of flavonoids; Biosynthesis of various plant secondary metabolites; Biosynthesis of unsaturated fatty acids
